# Two-component system - Helicobacter pylori Cuz20
KEGG pathway hpu02020
Organism: Helicobacter pylori Cuz20 (Prokaryotes > Bacteria > Campylobacterota > Helicobacter)
Projected from a reference pathway through KEGG orthologs, so not all of it need apply to this organism.
Class: Environmental Information Processing > Signal transduction

Two-component signal transduction systems enable bacteria to sense, respond, and adapt to changes in their environment or in their intracellular state. Each two-component system consists of a sensor protein-histidine kinase (HK) and a response regulator (RR). In the prototypical two-component pathway, the sensor HK phosphorylates its own conserved His residue in response to a signal(s) in the environment. Subsequently, the phosphoryl group of HK is transferred onto a specific Asp residue on the RR. The activated RR can then effect changes in cellular physiology, often by regulating gene expression. Two-component pathways thus often enable cells to sense and respond to stimuli by inducing changes in transcription.

Interactions and regulation (reference wiring, genes placed by orthology):
* Key: -> activation, -| inhibition, => induced expression, =| repressed expression, --- binding, -+- dissociation, ..> indirect effect, -/- lost interaction, ... state change.
* Acetoacetate is linked to HPCU_01545 [atoS] (relation type not given)
* the complex of HPCU_05380 [cheA] + HPCU_00375 [mcp]/HPCU_00465 [mcp]/HPCU_00485 [mcp] + HPCU_05385 [cheW] -> HPCU_02230 [cheY]; HPCU_03355 [cheV]/HPCU_00085 [cheV]/HPCU_05375 [cheV] (phosphorylation)

Genes:
* putative serine protease (HPCU_02480): putative signal peptide [K04771; EC 3.4.21.107]
* HPCU_06790: cation efflux system protein (czcA) [K07787]
* HPCU_03290: flagellin A [K02406]
* HPCU_00545: flagellin B [K02406]
* fliA (HPCU_02410): flagellar biosynthesis sigma factor [K02405]
* HPCU_04315: flagellar motor protein MotA [K02556]
* dnaA (HPCU_07680): chromosomal replication initiation protein [K02313]
* HPCU_07265: carbon storage regulator [K03563]
* HPCU_02790: glutamine synthetase [K01915; EC 6.3.1.2]
* HPCU_01545: histidine kinase sensor protein [K07710; EC 2.7.13.3]
* HPCU_03735: short-chain fatty acids transporter [K02106]
* HPCU_03715: acetyl-CoA acetyltransferase [K00626; EC 2.3.1.9]
* HPCU_03830: RNA polymerase factor sigma-54 [K03092]
* HPCU_03445: Ni/Fe-hydrogenase, b-type cytochrome subunit [K03620]
* HPCU_00375: methyl-accepting chemotaxis transducer (tlpC) [K03406]
* HPCU_00465: methyl-accepting chemotaxis protein (tlpA) [K03406]
* HPCU_00485: methyl-accepting chemotaxis protein (tlpB) [K03406]
* HPCU_05385: purine-binding chemotaxis protein (cheW) [K03408]
* HPCU_05380: autophosphorylating histidine kinase [K03407; EC 2.7.13.3]
* HPCU_02230: response regulator [K03413]
* HPCU_03355: chemotaxis protein [K03415]
* HPCU_00085: chemotaxis protein (cheV) [K03415]
* HPCU_05375: CheA-MCP interaction modulator [K03415]
* HPCU_07950: ubiquinol cytochrome c oxidoreductase, Rieske 2Fe-2S subunit (fbcF) [K00411; EC 7.1.1.8]
* HPCU_07955: ubiquinol cytochrome c oxidoreductase,cytochrome b subunit [K00412]
* HPCU_07960: ubiquinol cytochrome c oxidoreductase, cytochrome c1 [K00413]
* HPCU_06240: cytochrome c-553 [K08738]
* HPCU_00680: cbb3-type cytochrome c oxidase subunit I [K00404; EC 7.1.1.9]
* HPCU_00685: cbb3-type cytochrome c oxidase subunit II [K00405]
* HPCU_00690: cytochrome c oxidase subunit Q [K00407]
* HPCU_00695: cytochrome c oxidase, cbb3-type, subunit III [K00406]
